One subsystem of blankName (saracardoso/Metabolic_Models), a genome-scale metabolic model of Homo sapiens: 6 reactions and 13 genes.

1. MAR06509, EC 3.6.1.9, 3.6.1.18
   FAD + H2O -> AMP + FMN + 2 H+  (cytosol)
   Genes: ENPP3 or ENPP1
   Evidence: PMID 11579996, 11946484, 1315502, 5636362, 8881717, 9211338 Closed in the default model.

2. MAR06507, EC 3.1.3.2
   FMN + H2O -> Pi + riboflavin  (cytosol)
   Genes: ACP3 or ACP5 or ACP4 or ACP1 or PXYLP1 or ACP6 or ACP7
   Evidence: PMID 12623014, 14630025 Closed in the default model.

3. MAR06506, EC 2.7.1.26
   ATP + riboflavin -> ADP + FMN + H+  (cytosol)
   Genes: RFK
   Evidence: PMID 12623014, 14630025 Closed in the default model.

4. MAR06508, EC 2.7.7.2
   ATP + FMN + H+ -> FAD + PPi  (cytosol)
   Genes: FLAD1 or LENEP
   Evidence: PMID 16643857, 2157358, 6298797 Closed in the default model.

5. MAR06510, EC 1.5.1.38
   FAD + H+ + NADH -> FADH2 + NAD+  (cytosol)
   Evidence: PMID 10620517 Closed in the default model.

6. MAR06511, EC 1.5.1.30
   FAD + H+ + NADPH -> FADH2 + NADP+  (cytosol)
   Genes: BLVRB
   Evidence: PMID 10620517 Closed in the default model.

Genes: RFK, ACP3, ACP5, ACP4, ACP1, PXYLP1, ACP6, ACP7, FLAD1, LENEP, ENPP3, ENPP1, BLVRB

Subsystem: Riboflavin metabolism